Reactions with no subsystem in an organism or community that the file does not name
Subsystem of ZS_bin_23_pep (JianfengLiu1/Biohydrogen_GEMs_iMeta), a genome-scale metabolic model of an organism or community that the file does not name. It holds 124 reactions and 7 genes.

reaction | equation | compartment | EC | gene rule | PMID
ARGDI_1: Arginine deiminase | L-Arginine + H2O => L-Citrulline + H+ + Ammonia | cytosol | - | ZS_bin_23_GM000866 | -
ASPO5_2: L-aspartate oxidase (deaminating; oxaloacetate) | L-Aspartate + H2O + O2 => Hydrogen peroxide + H+ + Ammonia + Oxaloacetate | cytosol | - | ZS_bin_23_GM000210 | -
GLNS_1: Glutamine synthetase | ATP + L-Glutamate + Ammonia => ADP + L-Glutamine + Phosphate | cytosol | - | ZS_bin_23_GM000502 | -
Growth: Biomass reaction | 0.000223 10-Formyltetrahydrofolate + 0.513689 L-Alanine + 0.000223 S-Adenosyl-L-methionine + 0.295792 L-Arginine + 0.241055 L-Asparagine + 0.241055 L-Aspartate + 54.1248 ATP + 0.005205 Calcium + 0.005205 Chloride + 0.000576 CoA + 0.0001 Co2+ + 0.133508 CTP + 0.000709 Copper + 0.09158 L-Cysteine + 0.026166 DATP + 0.027017 DCTP + 0.027017 DGTP + 0.026166 DTTP + 0.000223 FAD + 0.006715 Fe2+ + 0.007808 Iron (Fe3+) + 0.26316 L-Glutamine + 0.26316 L-Glutamate + 0.612638 Glycine + 0.215096 GTP + 48.6015 H2O + 0.094738 L-Histidine + 0.290529 L-Isoleucine + 0.195193 Potassium + 0.450531 L-Leucine + 0.343161 L-Lysine + 0.153686 L-Methionine + 0.008675 Magnesium + 0.000223 5,10-Methylenetetrahydrofolate + 0.000691 Manganese + 0.0001 Menaquinol 8 + 0.001831 NAD+ + 0.000447 NADP+ + 0.185265 L-Phenylalanine + 0.221055 L-Proline + 0.000223 Pyridoxal 5'-phosphate + 0.000223 Riboflavin C17H20N4O6 + 0.215792 L-Serine + 0.004338 Sulfate + 0.000223 5,6,7,8-Tetrahydrofolate + 0.000223 Thiamine diphosphate + 0.253687 L-Threonine + 0.056843 L-Tryptophan + 0.137896 L-Tyrosine + 0.1 Undecaprenyl-diphospho-N-acetylmuramoyl-(N-acetylglucosamine)-L-ala-D-glu-meso-2,6-diaminopimeloyl-D-ala-D-ala + 0.144104 UTP + 0.423162 L-Valine + 0.000341 Zinc => 53.95 ADP + 53.95 H+ + 53.9457 Phosphate + 0.773903 Diphosphate | cytosol | - | - | -
METB2: Metb1 (rev) | O Acetyl L homoserine + L-Cysteine <=> Acetate + L-Cystathionine + H+ | cytosol | - | - | -
NOX: NADH oxidase | H+ + NADH + O2 => Hydrogen peroxide + NAD+ | cytosol | 1.6.3.1, 1.6.3.3 | ZS_bin_23_GM000876 or (ZS_bin_23_GM001393 and ZS_bin_23_GM001394) | -
EX_12ppd__R_e: (R)-Propane-1,2-diol exchange | (R)-Propane-1,2-diol <=> | extracellular space | - | - | -
EX_LalaDgluMdap_e: L-alanine-D-glutamate-meso-2,6-diaminoheptanedioate exchange | L-alanine-D-glutamate-meso-2,6-diaminoheptanedioate <=> | extracellular space | - | - | -
EX_R_3hdcaa_e: R  3 hydroxydecanoic acid exchange | 3 hydroxydecanoic acid <=> | extracellular space | - | - | -
EX_R_3hhxa_e: R  3 hydroxyhexanoic acid exchange | 3 hydroxyhexanoic acid <=> | extracellular space | - | - | -
EX_abg4_e | 4-aminobenzoate-glutamate <=> | extracellular space | - | - | -
EX_abt__L_e: L Arabinitol exchange | L Arabinitol <=> | extracellular space | - | - | -
EX_abt_e: L Arabinitol exchange | L Arabinitol <=> | extracellular space | - | - | -
EX_acald_e: Acetaldehyde exchange | Acetaldehyde <=> | extracellular space | - | - | -
EX_acmana_e: N-Acetyl-D-mannosamine exchange | N-Acetyl-D-mannosamine <=> | extracellular space | - | - | -
EX_actn__R_e: EX actn R LPAREN e RPAREN | R Acetoin <=> | extracellular space | - | - | -
EX_ala__D_e: D-Alanine exchange | D-Alanine <=> | extracellular space | - | - | -
EX_ala__L_e: L-Alanine exchange | L-Alanine <=> | extracellular space | - | - | -
EX_anhgm_e: N-Acetyl-D-glucosamine(anhydrous)N-Acetylmuramic acid exchange | N-Acetyl-D-glucosamine(anhydrous)N-Acetylmuramic acid <=> | extracellular space | - | - | -
EX_arg__L_e: L-Arginine exchange | L-Arginine <=> | extracellular space | - | - | -
EX_argp_e: L Arginine phosphate exchange | L Arginine phosphate <=> | extracellular space | - | - | -
EX_asn__L_e: L-Asparagine exchange | L-Asparagine <=> | extracellular space | - | - | -
EX_asp__L_e: L-Aspartate exchange | L-Aspartate <=> | extracellular space | - | - | -
EX_bz_e: Benzoate exchange | Benzoate <=> | extracellular space | - | - | -
EX_ca2_e: Calcium exchange | Calcium <=> | extracellular space | 3.6.3.8 | - | -
EX_cgly_e: Cys-Gly exchange | Cys Gly <=> | extracellular space | - | - | -
EX_chol_e: Choline exchange | Choline <=> | extracellular space | - | - | -
EX_chols_e: EX chols LPAREN e RPAREN | Choline sulfate <=> | extracellular space | - | - | -
EX_chor_e: Chorismate exchange | Chorismate <=> | extracellular space | - | - | -
EX_cit_e: Citrate exchange | Citrate <=> | extracellular space | - | - | -
EX_cl_e: Chloride exchange | Chloride <=> | extracellular space | - | - | -
EX_co2_e: CO2 exchange | CO2 <=> | extracellular space | - | - | -
EX_coa_e: EX coa LPAREN e RPAREN | CoA <=> | extracellular space | - | - | -
EX_cobalt2_e: Co2+ exchange | Co2+ <=> | extracellular space | - | - | -
EX_cu2_e: Cu2+ exchange | Copper <=> | extracellular space | - | - | -
EX_cys__L_e: L-Cysteine exchange | L-Cysteine <=> | extracellular space | - | - | -
EX_cytd_e: Cytidine exchange | Cytidine <=> | extracellular space | - | - | -
EX_dca_e: Decanoate (n-C10:0) exchange | Decanoate (n-C10:0) <=> | extracellular space | - | - | -
EX_dextrin_e: Dextrin exchange | Dextrin <=> | extracellular space | - | - | -
EX_fe2_e: Fe2+ exchange | Fe2+ <=> | extracellular space | - | - | -
EX_fe3_e: Fe3+ exchange | Iron (Fe3+) <=> | extracellular space | - | - | -
EX_fe3dcit_e: Fe(III)dicitrate exchange | Fe(III)dicitrate <=> | extracellular space | - | - | -
EX_fe3pyovd_kt_e: Ferrypyoverdine  P putida KT2440 specific  exchange | Ferrypyoverdine P putida KT2440 specific <=> | extracellular space | - | - | -
EX_g3pc_e: Sn-Glycero-3-phosphocholine exchange | Sn-Glycero-3-phosphocholine <=> | extracellular space | - | - | -
EX_g3pg_e: Glycerophosphoglycerol exchange | Glycerophosphoglycerol <=> | extracellular space | - | - | -
EX_g3ps_e: Glycerophosphoserine exchange | Glycerophosphoserine <=> | extracellular space | - | - | -
EX_gal_e: D-Galactose exchange | D-Galactose <=> | extracellular space | - | - | -
EX_galur_e: D-Galacturonate exchange | D-Galacturonate <=> | extracellular space | - | - | -
EX_gcald_e: Glycolaldehyde exchange | Glycolaldehyde <=> | extracellular space | - | - | -
EX_gln__L_e: L-Glutamine exchange | L-Glutamine <=> | extracellular space | - | - | -
EX_glu__L_e: L-Glutamate exchange | L-Glutamate <=> | extracellular space | - | - | -
EX_glucan4_e: Beta-1,3/1,4-glucan (Barley, n=4, Glc beta1->3,4 Glc) exchange | Beta-1,3/1,4-glucan (Barley, n=4, Glc beta1->3,4 Glc) <=> | extracellular space | - | - | -
EX_glucan6_e: Beta-1,3/1,4-glucan (Barley, n=6, Glc beta1->3,4 Glc) exchange | Beta-1,3/1,4-glucan (Barley, n=6, Glc beta1->3,4 Glc) <=> | extracellular space | - | - | -
EX_gly_e: Glycine exchange | Glycine <=> | extracellular space | - | - | -
EX_glyb_e: Glycine betaine exchange | Glycine betaine <=> | extracellular space | - | - | -
EX_glyc3p_e: Glycerol 3-phosphate exchange | Glycerol 3-phosphate <=> | extracellular space | - | - | -
EX_glyc_e: Glycerol exchange | Glycerol <=> | extracellular space | - | - | -
EX_gua_e: Guanine exchange | Guanine <=> | extracellular space | - | - | -
EX_h2o2_e: Hydrogen peroxide exchange | Hydrogen peroxide <=> | extracellular space | - | - | -
EX_h2o_e: H2O exchange | H2O <=> | extracellular space | - | - | -
EX_h2s_e: Hydrogen sulfide exchange | Hydrogen sulfide <=> | extracellular space | - | - | -
EX_h_e: H+ exchange | H+ <=> | extracellular space | - | - | -
EX_ham_e | Hydroxylamine <=> | extracellular space | - | - | -
EX_hco3_e: EX hco3 LPAREN e RPAREN | Bicarbonate <=> | extracellular space | - | - | -
EX_hdca_e: Hexadecanoate (n-C16:0) exchange | Hexadecanoate (n-C16:0) <=> | extracellular space | - | - | -
EX_his__L_e: L-Histidine exchange | L-Histidine <=> | extracellular space | - | - | -
EX_hxa_e: Hexanoate (n-C6:0) exchange | Hexanoate (n-C6:0) <=> | extracellular space | - | - | -
EX_ile__L_e: L-Isoleucine exchange | L-Isoleucine <=> | extracellular space | - | - | -
EX_inost_e: Myo-Inositol exchange | Myo-Inositol <=> | extracellular space | - | - | -
EX_ins_e: Inosine exchange | Inosine <=> | extracellular space | - | - | -
EX_ival_e | Isovalerate <=> | extracellular space | - | - | -
EX_k_e: K+ exchange | Potassium <=> | extracellular space | - | - | -
EX_lcts_e: Lactose exchange | Lactose <=> | extracellular space | - | - | -
EX_leu__L_e: L-Leucine exchange | L-Leucine <=> | extracellular space | - | - | -
EX_lmn2_e: Laminaribiose exchange | Laminaribiose <=> | extracellular space | - | - | -
EX_lys__L_e: L-Lysine exchange | L-Lysine <=> | extracellular space | - | - | -
EX_mal__L_e: L-Malate exchange | L-Malate <=> | extracellular space | - | - | -
EX_malthx_e: Maltohexaose exchange | Maltohexaose <=> | extracellular space | - | - | -
EX_man1p_e: D Mannose 1 phosphate exchange | D-Mannose 1-phosphate <=> | extracellular space | - | - | -
EX_melib_e: Melibiose exchange | Melibiose <=> | extracellular space | - | - | -
EX_meoh_e: Methanol exchange | Methanol <=> | extracellular space | - | - | -
EX_met__D_e: D-Methionine exchange | D-Methionine <=> | extracellular space | - | - | -
EX_met__L_e: L-Methionine exchange | L-Methionine <=> | extracellular space | - | - | -
EX_metox_e: L Methionine S oxide exchange | L Methionine S oxide <=> | extracellular space | - | - | -
EX_mg2_e: Mg exchange | Magnesium <=> | extracellular space | - | - | -
EX_mn2_e: Mn2+ exchange | Manganese <=> | extracellular space | - | - | -
EX_nh4_e: Ammonia exchange | Ammonium <=> | extracellular space | - | - | -
EX_o2_e: O2 exchange | O2 <=> | extracellular space | - | - | -
EX_ocdca_e: Octadecanoate (n-C18:0) exchange | Octadecanoate (n-C18:0) <=> | extracellular space | - | - | -
EX_ocdcea_e: Octadecenoate (n-C18:1) exchange | Octadecenoate (n-C18:1) <=> | extracellular space | - | - | -
EX_octa_e: Octanoate (n-C8:0) exchange | Octanoate (n-C8:0) <=> | extracellular space | - | - | -
EX_orn_e: Ornithine exchange | Ornithine <=> | extracellular space | - | - | -
EX_phe__L_e: L-Phenylalanine exchange | L-Phenylalanine <=> | extracellular space | - | - | -
EX_pi_e: Phosphate exchange | Phosphate <=> | extracellular space | - | - | -
EX_ppi_e: Diphosphate exchange | Diphosphate <=> | extracellular space | - | - | -
EX_pro__L_e: L-Proline exchange | L-Proline <=> | extracellular space | - | - | -
EX_ptrc_e: Putrescine exchange | Putrescine <=> | extracellular space | - | - | -
EX_pyovd_kt_e: Pyoverdine  P putida specific  exchange | Pyoverdine P putida specific <=> | extracellular space | - | - | -
EX_ribflv_e: Riboflavin exchange | Riboflavin C17H20N4O6 <=> | extracellular space | - | - | -
EX_rmn_e: L-Rhamnose exchange | L-Rhamnose <=> | extracellular space | - | - | -
EX_ser__D_e: D-Serine exchange | D-Serine <=> | extracellular space | - | - | -
EX_ser__L_e: L-Serine exchange | L-Serine <=> | extracellular space | - | - | -
EX_so3_e: Sulfite exchange | Sulfite <=> | extracellular space | - | - | -
EX_so4_e: Sulfate exchange | Sulfate <=> | extracellular space | - | - | -
EX_stfrnA_e | Staphyloferrin A <=> | extracellular space | - | - | -
EX_succ_e: Succinate exchange | Succinate <=> | extracellular space | - | - | -
EX_sucr_e: Sucrose exchange | Sucrose <=> | extracellular space | - | - | -
EX_taur_e: Taurine exchange | Taurine <=> | extracellular space | - | - | -
EX_thm_e: Thiamin exchange | Thiamin <=> | extracellular space | - | - | -
EX_thr__L_e: L-Threonine exchange | L-Threonine <=> | extracellular space | - | - | -
EX_thym_e: Thymine exchange | Thymine <=> | extracellular space | - | - | -
EX_tmam_e | Trimethylamine <=> | extracellular space | - | - | -
EX_trp__L_e: L-Tryptophan exchange | L-Tryptophan <=> | extracellular space | - | - | -
EX_ttdcea_e: Tetradecenoate (n-C14:1) exchange | Tetradecenoate (n-C14:1) <=> | extracellular space | - | - | -
EX_tyr__L_e: L-Tyrosine exchange | L-Tyrosine <=> | extracellular space | - | - | -
EX_ura_e: Uracil exchange | Uracil <=> | extracellular space | - | - | -
EX_val__L_e: L-Valine exchange | L-Valine <=> | extracellular space | - | - | -
EX_xyl3_e: Xylotriose exchange | Xylotriose <=> | extracellular space | - | - | -
EX_xyl__D_e: D-Xylose exchange | D-Xylose <=> | extracellular space | - | - | -
EX_xylb_e: Xylobiose exchange | Xylobiose <=> | extracellular space | - | - | -
EX_zn2_e: Zinc exchange | Zinc <=> | extracellular space | - | - | -
ACHBS2: 2-aceto-2-hydroxybutanoate synthase | 2-(alpha-Hydroxyethyl)thiamine diphosphate + 2-Oxobutanoate => (S)-2-Aceto-2-hydroxybutanoate + H+ + Thiamine diphosphate | cytosol | - | ZS_bin_23_GM001064 | -
ACLSa_1: Pyruvate acetaldehydetransferase (decarboxylating) | 2 H+ + Pyruvate + Thiamine diphosphate => 2-(alpha-Hydroxyethyl)thiamine diphosphate + CO2 | cytosol | - | ZS_bin_23_GM001064 | -
ACLSb_1: Acetolactate synthase | 2-(alpha-Hydroxyethyl)thiamine diphosphate + Pyruvate => (S)-2-Acetolactate + H+ + Thiamine diphosphate | cytosol | - | ZS_bin_23_GM001064 | -

Genes: ZS_bin_23_GM001064, ZS_bin_23_GM000866, ZS_bin_23_GM000210, ZS_bin_23_GM000502, ZS_bin_23_GM000876, ZS_bin_23_GM001393, ZS_bin_23_GM001394